One subsystem of Model Exported from COBRA Toolbox (hongzhonglu/yeast_GEM_multi_omics_analysis), a genome-scale metabolic model of Saccharomyces cerevisiae S288C: 15 reactions and 25 genes.

reaction | equation | compartment | EC | gene rule | PMID
alpha 1,2-mannosyltransferase | beta-D-mannosyldiacetylchitobiosyldiphosphodolichol + GDP-alpha-D-mannose + H+ -> alpha-D-mannosyl-beta-D-mannosyldiacetylchitobiosyldiphosphodolichol + GDP | cytoplasm | - | KTR4 [YBR199W] or KTR3 [YBR205W] or KRE2 [YDR483W] or YUR1 [YJL139C] or KTR2 [YKR061W] or KTR5 [YNL029C] or KTR1 [YOR099W] or KTR6 [YPL053C] | -
beta-1,4 mannosyltransferase | GDP-alpha-D-mannose + N,N'-diacetylchitobiosyldiphosphodolichol -> beta-D-mannosyldiacetylchitobiosyldiphosphodolichol + GDP + H+ | cytoplasm | - | ALG1 [YBR110W] | -
dolichol kinase | CTP + dolichol + H+ -> CDP + dolichyl phosphate | cytoplasm | - | SEC59 [YMR013C] | -
dolichyl-phosphate D-mannosyltransferase | dolichyl phosphate + GDP-alpha-D-mannose -> dolichyl D-mannosyl phosphate + GDP + H+ | cytoplasm | - | DPM1 [YPR183W] | -
dolichyl-phosphate-mannose--protein mannosyltransferase | dolichyl D-mannosyl phosphate -> dolichyl phosphate + mannan | cytoplasm | - | (PMT2 [YAL023C] and PMT1 [YDL095W]) or PMT5 [YDL093W] or PMT4 [YJR143C] or PMT3 [YOR321W] | -
UDP-N-acetyl-D-glucosamine:dolichyl-phosphate N-acetyl-D-glucosamine phosphotransferase | dolichyl phosphate + UDP-N-acetyl-alpha-D-glucosamine <-> N-Acetyl-D-glucosaminyldiphosphodolichol + UMP | cytoplasm | - | ALG7 [YBR243C] | -
Dolichyl-diphosphate phosphohydrolase | H+ + H2O + Dolichyl diphosphate <-> dolichyl phosphate + phosphate | cytoplasm | - | CAX4 [YGR036C] | -
Dol-P-Man:Man(7)GlcNAc(2)-PP-Dol alpha-1,6-mannosyltransferase (EC 2.4.1.260) (Asparagine-linked glycosylation protein 12) (Dolichyl-P-Man:Man(7)GlcNAc(2)-PP-dolichyl-alpha-1,6-mannosyltransferase) (Extracellular mutant protein 39) (Mannosyltransferase ALG12) | dolichyl D-mannosyl phosphate + G10596 <-> dolichyl phosphate + G10597 | cytoplasm | - | ALG12 [YNR030W] | -
dolichyl beta-D-glucosyl phosphate:D-Man-alpha-(1->2)-D-Man-alpha-(1->2)-D-Man-alpha-(1->3)-[D-Man-alpha-(1->2)-D-Man-alpha-(1->3)-[D-Man-alpha-(1->2)-D-Man-alpha-(1->6)]-D-Man-alpha-(1->6)]-D-Man-beta-(1->4)-D-GlcNAc-beta-(1->4)-D-GlcNAc-diphosphodolichol alpha-1,3-glucosyltransferase | H+ + Dolichyl beta-D-glucosyl phosphate + G00007 <-> dolichyl phosphate + G10598 | cytoplasm | - | ALG6 [YOR002W] | -
dolichyl beta-D-glucosyl phosphate:D-Glc-alpha-(1->3)-D-Man-alpha-(1->2)-D-Man-alpha-(1->2)-D-Man-alpha-(1->3)-[D-Man-alpha-(1->2)-D-Man-alpha-(1->3)-[D-Man-alpha-(1->2)-D-Man-alpha-(1->6)]-D-Man-alpha-(1->6)]-D-Man-beta-(1->4)-D-GlcNAc-beta-(1->4)-D-GlcNAc-diphosphodolichol alpha-1,3-glucosyltransferase | H+ + Dolichyl beta-D-glucosyl phosphate + G10598 <-> dolichyl phosphate + G10599 | cytoplasm | - | ALG8 [YOR067C] | -
UDPglucose:dolichyl-phosphate beta-D-glucosyltransferase | dolichyl phosphate + UDP-D-glucose <-> 2 H+ + UDP + Dolichyl beta-D-glucosyl phosphate | cytoplasm | - | ALG5 [YPL227C] | -
Mannosyl-oligosaccharide glucosidase (EC 3.2.1.106) (Processing A-glucosidase I) (Glucosidase I) | H2O + G00009 <-> G00171 + D-glucose | cytoplasm | - | CWH41 [YGL027C] | -
Glucosidase 2 subunit alpha (EC 3.2.1.84) (Alpha-glucosidase II subunit alpha) (Glucosidase II subunit alpha) (Reversal of TOR2 lethality protein 2) | H2O + G00171 <-> D-glucose + G00010 | cytoplasm | - | ROT2 [YBR229C] | -
Glucosidase 2 subunit alpha (EC 3.2.1.84) (Alpha-glucosidase II subunit alpha) (Glucosidase II subunit alpha) (Reversal of TOR2 lethality protein 2) | H2O + G00010 <-> D-glucose + G00011 | cytoplasm | - | ROT2 [YBR229C] | -
Initiation-specific alpha-1,6-mannosyltransferase (EC 2.4.1.232) (Outer chain elongation protein 1) | GDP-alpha-D-mannose + G10694 <-> H+ + GDP + G01813 | cytoplasm | - | OCH1 [YGL038C] | -

Genes: KTR4, KTR3, KRE2, YUR1, KTR2, KTR5, KTR1, KTR6, ALG1, SEC59, DPM1, PMT2, PMT1, PMT5, PMT4, PMT3, ROT2, ALG7, CWH41, OCH1, CAX4, ALG12, ALG6, ALG8, ALG5

Subsystem: N-glycan biosynthesis